Cardiolipin Biosynthesis CL(i-13:0/i-17:0/i-14:0/a-21:0) (SMP0058654, PW059579)

Organism: Homo sapiens
Category: Disease

Description
Cardiolipin (CL) is an important component of the inner mitochondrial membrane where it constitutes about 20% of the total lipid composition. It is essential for the optimal function of numerous enzymes that are involved in mitochondrial energy metabolism. (Wikipedia) Cardiolipin biosynthesis occurs mainly in the mitochondria, but there also exists an alternative synthesis route for CDP-diacylglycerol that takes place in the endoplasmic reticulum. This second route may supplement this pathway. All membrane-localized enzymes are coloured dark green in the image. First, dihydroxyacetone phosphate (or glycerone phosphate) from glycolysis is used by the cytosolic enzyme glycerol-3-phosphate dehydrogenase [NAD(+)] to synthesize sn-glycerol 3-phosphate. Second, the mitochondrial outer membrane enzyme glycerol-3-phosphate acyltransferase esterifies an acyl-group to the sn-1 position of sn-glycerol 3-phosphate to form 1-acyl-sn-glycerol 3-phosphate (lysophosphatidic acid or LPA). Third, the enzyme 1-acyl-sn-glycerol-3-phosphate acyltransferase converts LPA into phosphatidic acid (PA or 1,2-diacyl-sn-glycerol 3-phosphate) by esterifying an acyl-group to the sn-2 position of the glycerol backbone. PA is then transferred to the inner mitochondrial membrane to continue cardiolipin synthesis. Fourth, magnesium-dependent phosphatidate cytidylyltransferase catalyzes the conversion of PA into CDP-diacylglycerol. Fifth, CDP-diacylglycerol--glycerol-3-phosphate 3-phosphatidyltransferase synthesizes phosphatidylglycerophosphate (PGP). Sixth, phosphatidylglycerophosphatase and protein-tyrosine phosphatase dephosphorylates PGP to form phosphatidylglycerol (PG). Last, cardiolipin synthase catalyzes the synthesis of cardiolipin by transferring a phosphatidyl group from a second CDP-diacylglycerol to PG. It requires a divalent metal cation cofactor. Newly synthesized cardiolipins undergo remodeling, a process carried out by the enzyme tafazzin. A mutated tafazzin gene disrupts this post-synthetic remodeling and causes Barth syndrome (BTHS), an X-linked human disease (PMID: 16973164). BTHS patients seem to lack acyl specificity and consequently, many potential cardiolipin species can exist (PMID: 16226238).

Reactions and transport
1. NADH + Dihydroxyacetone phosphate + Hydrogen Ion => NAD + Glycerol 3-phosphate; enzyme: Glycerol-3-phosphate dehydrogenase [NAD(+)], cytoplasmic (GPD1)
2. Isotridecanoyl-CoA + Glycerol 3-phosphate => Coenzyme A + LPA(i-13:0/0:0); enzyme: Glycerol-3-phosphate acyltransferase 1, mitochondrial (GPAM)
3. LPA(i-13:0/0:0) + Isoheptadecanoyl-CoA => Coenzyme A + PA(i-13:0/i-17:0); enzyme: 1-acyl-sn-glycerol-3-phosphate acyltransferase epsilon (AGPAT5)
4. Cytidine triphosphate + PA(i-13:0/i-17:0) => CDP-DG(i-13:0/i-17:0) + Pyrophosphate; enzyme: Phosphatidate cytidylyltransferase 2 (CDS2); EC 2.7.7.41
5. CDP-DG(i-13:0/i-17:0) + Glycerol 3-phosphate => Cytidine monophosphate + PGP(i-13:0/i-17:0); enzyme: CDP-diacylglycerol--glycerol-3-phosphate 3-phosphatidyltransferase, mitochondrial (PGS1); EC 2.7.8.5
6. Water + PGP(i-13:0/i-17:0) => PG(i-13:0/i-17:0) + Phosphate; enzyme: Phosphatidylglycerophosphatase and protein-tyrosine phosphatase 1 (PTPMT1)
7. PG(i-13:0/i-17:0) + CDP-DG(i-14:0/a-21:0) => Cytidine monophosphate + CL(i-13:0/i-17:0/i-14:0/a-21:0); enzyme: Cardiolipin synthase (CRLS1)

Linked pathways
Glycolysis via Dihydroxyacetone phosphate

Proteins
Phosphatidate cytidylyltransferase 2 (CDS2, O95674); Cardiolipin synthase (CRLS1, Q9UJA2); CDP-diacylglycerol--glycerol-3-phosphate 3-phosphatidyltransferase, mitochondrial (PGS1, Q32NB8); Glycerol-3-phosphate acyltransferase 1, mitochondrial (GPAM, Q9HCL2); Glycerol-3-phosphate dehydrogenase [NAD(+)], cytoplasmic (GPD1, P21695); Phosphatidylglycerophosphatase and protein-tyrosine phosphatase 1 (PTPMT1, Q8WUK0); 1-acyl-sn-glycerol-3-phosphate acyltransferase epsilon (AGPAT5, Q9NUQ2)

Metabolites
CDP-DG(i-13:0/i-17:0); CDP-DG(i-14:0/a-21:0); CL(i-13:0/i-17:0/i-14:0/a-21:0); Coenzyme A; Cytidine monophosphate; Cytidine triphosphate; Dihydroxyacetone phosphate; Glycerol 3-phosphate; Hydrogen Ion; Isoheptadecanoyl-CoA; Isotridecanoyl-CoA; LPA(i-13:0/0:0); NAD; NADH; PA(i-13:0/i-17:0); PG(i-13:0/i-17:0); PGP(i-13:0/i-17:0); Phosphate; Pyrophosphate; Water

References
PMID 16678169, PMID 21173190, PMID 22409430, PMID 18238778, PMID 16460752, PMID 24549054, PMID 7772607, PMID 14702039, PMID 17974005